Achromobacter xylosoxidans GCA_001957045.1 (cristalzucsd/Achromobacter_xylosoxidans): Oxidative Phosphorylation
Organism: Achromobacter xylosoxidans
31 reactions and 70 genes.
The model file names no subsystems; reactions are grouped by the subsystem or pathway that their identifiers have in BiGG, VMH, KEGG or MetaCyc, so a group may be only a fragment of its pathway.

reaction | equation | compartment | EC | gene rule | PMID
Glycerol-3-phosphate dehydrogenase (ubiquinone-8) | Glycerol 3-phosphate + Ubiquinone-8 => Dihydroxyacetone phosphate + Ubiquinol-8 | cytoplasm | - | G_OMG78904__46__1 or G_OMG80258__46__1 | -
Thioredoxin reductase (NADPH) | H+ + Oxidized thioredoxin + Nicotinamide adenine dinucleotide phosphate - reduced => Nicotinamide adenine dinucleotide phosphate + Reduced thioredoxin | cytoplasm | 1.8.1.9, 1.6.4.5 | G_OMG91016__46__1 or G_OMG89928__46__1 or G_OMG78885__46__1 or G_OMG78852__46__1 | -
NADH dehydrogenase (ubiquinone-8 ) | H+ + Ubiquinone-8 + Nicotinamide adenine dinucleotide - reduced => Nicotinamide adenine dinucleotide + Ubiquinol-8 | cytoplasm | - | G_OMG91867__46__1 or (G_OMG85551__46__1 and G_OMG85552__46__1 and G_OMG85553__46__1 and G_OMG85554__46__1 and G_OMG85555__46__1 and G_OMG85556__46__1 and G_OMG85557__46__1 and G_OMG85558__46__1 and G_OMG85559__46__1 and G_OMG85560__46__1 and G_OMG85561__46__1 and G_OMG85562__46__1 and G_OMG85563__46__1) | -
NAD(P) transhydrogenase (periplasm) | 2 H+ [periplasm] + Nicotinamide adenine dinucleotide phosphate [cytoplasm] + Nicotinamide adenine dinucleotide - reduced [cytoplasm] => 2 H+ [cytoplasm] + Nicotinamide adenine dinucleotide [cytoplasm] + Nicotinamide adenine dinucleotide phosphate - reduced [cytoplasm] | several | 1.6.1.1 | G_OMG85929__46__1 and G_OMG85931__46__1 | -
ATP synthase (four protons for one ATP) (periplasm) | 4 H+ [periplasm] + ADP [cytoplasm] + Phosphate [cytoplasm] <=> 3 H+ [cytoplasm] + ATP [cytoplasm] + H2O [cytoplasm] | several | 3.6.3.14 | G_OMG90995__46__1 and G_OMG90995__46__1 and G_OMG90995__46__1 and G_OMG90992__46__1 and G_OMG90991__46__1 and G_OMG90991__46__1 and (G_OMG90989__46__1 or G_OMG90989__46__1) and G_OMG90988__46__1 | -
Cytochrome oxidase bd (ubiquinol-8: 2 protons) (periplasm) | 2 H+ [cytoplasm] + 0.5 O2 [cytoplasm] + Ubiquinol-8 [cytoplasm] => 2 H+ [periplasm] + H2O [cytoplasm] + Ubiquinone-8 [cytoplasm] | several | - | (G_OMG89587__46__1 or G_OMG91987__46__1 or G_OMG76266__46__1) and (G_OMG89588__46__1 or G_OMG91988__46__1 or G_OMG76267__46__1) and G_OMG76268__46__1 | -
L-Lactate dehydrogenase (ubiquinone) | Ubiquinone-8 + L-Lactate => Ubiquinol-8 + Pyruvate | cytoplasm | 1.1.2.3 | G_OMG90441__46__1 or G_OMG81844__46__1 or G_OMG78721__46__1 or G_OMG75757__46__1 or G_OMG88129__46__1 or G_OMG76241__46__1 | -
Pyruvate oxidase | H2O + Ubiquinone-8 + Pyruvate => Acetate + Ubiquinol-8 + CO2 | cytoplasm | - | G_OMG91795__46__1 | -
NADPH Quinone Reductase (Ubiquinone-8) | H+ + Ubiquinone-8 + Nicotinamide adenine dinucleotide phosphate - reduced => Ubiquinol-8 + Nicotinamide adenine dinucleotide phosphate | cytoplasm | - | G_OMG85561__46__1 or G_OMG78869__46__1 or G_OMG85563__46__1 or G_OMG85562__46__1 | -
Polyphosphate kinase | ATP + Diphosphate => Inorganic triphosphate + ADP | cytoplasm | - | G_OMG81482__46__1 | -
Polyphosphate kinase | Phosphate + ATP => ADP + Diphosphate | cytoplasm | - | G_OMG81482__46__1 | -
Quinol monooxygenase (Ubiquinol-8) | 2 O2 + Ubiquinol-8 => 2 H+ + 2 Superoxide anion + Ubiquinone-8 | cytoplasm | - | - | -
Hydrogenase (ubiquinone-8: 2 protons) (periplasm) | 2 H+ [cytoplasm] + Ubiquinone-8 [cytoplasm] + Hydrogen [cytoplasm] => 2 H+ [periplasm] + Ubiquinol-8 [cytoplasm] | several | - | G_OMG85551__46__1 or G_OMG85551__46__1 | -
NADH dehydrogenase (ubiquinone-8 & 3 protons) (periplasm) | 4 H+ [cytoplasm] + Ubiquinone-8 [cytoplasm] + Nicotinamide adenine dinucleotide - reduced [cytoplasm] => 3 H+ [periplasm] + Nicotinamide adenine dinucleotide [cytoplasm] + Ubiquinol-8 [cytoplasm] | several | 1.6.5.3 | G_OMG85664__46__1 | -
Succinate dehydrogenase (irreversible) | Ubiquinone-8 + Succinate => Ubiquinol-8 + Fumarate | cytoplasm | - | G_OMG85699__46__1 and G_OMG85700__46__1 and G_OMG85697__46__1 and G_OMG85698__46__1 and G_OMG86007__46__1 and G_OMG76372__46__1 | -
NAD transhydrogenase | Nicotinamide adenine dinucleotide + Nicotinamide adenine dinucleotide phosphate - reduced => Nicotinamide adenine dinucleotide phosphate + Nicotinamide adenine dinucleotide - reduced | cytoplasm | 1.6.1.3, 1.6.1.2, 1.6.1.1 | G_OMG85929__46__1 and G_OMG85930__46__1 and G_OMG85931__46__1 | -
Formate dehydrogenase (quinone-8) (periplasm) | 2 H+ [cytoplasm] + Formate [periplasm] + Ubiquinone-8 [cytoplasm] => H+ [periplasm] + Ubiquinol-8 [cytoplasm] + CO2 [periplasm] | several | - | G_OMG91042__46__1 and (G_OMG91041__46__1 or G_OMG91041__46__1) and G_OMG91040__46__1 | -
Crotonobetaine-CoA Ligase | Crotonobetaine + ATP + Coenzyme A => ADP + Phosphate + Crotonobetainyl-CoA | cytoplasm | - | G_OMG77293__46__1 | -
Carnityl-CoA dehydratse | L-Carnitinyl-CoA <=> H2O + Crotonobetainyl-CoA | cytoplasm | 4.2.1.149 | G_OMG84593__46__1 | -
D-Carnitine-CoA Ligase | ATP + D-Carnitine + Coenzyme A => ADP + Phosphate + D-carnitinyl-CoA | cytoplasm | - | G_OMG77293__46__1 | -
Carnitine-CoA racemase | L-Carnitinyl-CoA <=> D-carnitinyl-CoA | cytoplasm | 5.1.1 | G_OMG84593__46__1 | -
Carnitine-CoA Ligase | ATP + L-Carnitine + Coenzyme A => ADP + Phosphate + L-Carnitinyl-CoA | cytoplasm | - | G_OMG77293__46__1 | -
Glucose dehydrogenase (ubiquinone-8 as acceptor) (periplasm) | H2O [periplasm] + D-Glucose [periplasm] + Ubiquinone-8 [cytoplasm] => H+ [periplasm] + D-Gluconate [periplasm] + Ubiquinol-8 [cytoplasm] | several | - | G_OMG78733__46__1 | -
D-lactate dehydrogenase | Ubiquinone-8 + D-Lactate => Ubiquinol-8 + Pyruvate | cytoplasm | - | G_OMG91923__46__1 | -
Nitrite Reductase (NADH) | 5 H+ + 3 Nicotinamide adenine dinucleotide - reduced + Nitrite => 3 Nicotinamide adenine dinucleotide + Ammonium + 2 H2O | cytoplasm | 1.7.1.4, 1.7.1.15 | G_OMG92121__46__1 and G_OMG91759__46__1 | -
Cytochrome oxidase bo3 (ubiquinol-8: 4 protons) (periplasm) | 4 H+ [cytoplasm] + 0.5 O2 [cytoplasm] + Ubiquinol-8 [cytoplasm] => 4 H+ [periplasm] + H2O [cytoplasm] + Ubiquinone-8 [cytoplasm] | several | - | G_OMG91740__46__1 and G_OMG92117__46__1 and G_OMG91741__46__1 and G_OMG91742__46__1 | -
Hydrogenase (Demethylmenaquinone-8: 2 protons) (periplasm) | 2 H+ [cytoplasm] + 2-Demethylmenaquinone 8 [cytoplasm] + Hydrogen [cytoplasm] => 2 H+ [periplasm] + 2-Demethylmenaquinol 8 [cytoplasm] | several | 1.18.99.1 | G_OMG81864__46__1 | -
Dimethyl sulfoxide reductase (Demethylmenaquinol 8) (periplasm) | Dimethyl sulfoxide [periplasm] + 2-Demethylmenaquinol 8 [cytoplasm] => H2O [periplasm] + Dimethyl sulfide [periplasm] + 2-Demethylmenaquinone 8 [cytoplasm] | several | - | G_OMG81861__46__1 and G_OMG81862__46__1 | -
Glycerol-3-phosphate dehydrogenase (demethylmenaquinone-8) | Glycerol 3-phosphate + 2-Demethylmenaquinone 8 => Dihydroxyacetone phosphate + 2-Demethylmenaquinol 8 | cytoplasm | 1.1.99.5 | G_OMG76277__46__1 | -
Trimethylamine N-oxide reductase (demethylmenaquinol 8) (periplasm) | H+ [periplasm] + Trimethylamine N-oxide [periplasm] + 2-Demethylmenaquinol 8 [cytoplasm] => H2O [periplasm] + Trimethylamine [periplasm] + 2-Demethylmenaquinone 8 [cytoplasm] | several | - | G_OMG81862__46__1 and G_OMG81861__46__1 | -
Dimethyl sulfoxide reductase (Demethylmenaquinol 8) | 2-Demethylmenaquinol 8 + Dimethyl sulfoxide => 2-Demethylmenaquinone 8 + H2O + Dimethyl sulfide | cytoplasm | - | G_OMG81864__46__1 and G_OMG81865__46__1 and G_OMG82037__46__1 | -

Genes: G_OMG78904__46__1, G_OMG80258__46__1, G_OMG84593__46__1, G_OMG91016__46__1, G_OMG89928__46__1, G_OMG78885__46__1, G_OMG78852__46__1, G_OMG91867__46__1, G_OMG85551__46__1, G_OMG85552__46__1, G_OMG85553__46__1, G_OMG85554__46__1, G_OMG85555__46__1, G_OMG85556__46__1, G_OMG85557__46__1, G_OMG85558__46__1, G_OMG85559__46__1, G_OMG85560__46__1, G_OMG85561__46__1, G_OMG85562__46__1, G_OMG85563__46__1, G_OMG85929__46__1, G_OMG85931__46__1, G_OMG90995__46__1, G_OMG90992__46__1, G_OMG90991__46__1, G_OMG90989__46__1, G_OMG90988__46__1, G_OMG89587__46__1, G_OMG91987__46__1, G_OMG76266__46__1, G_OMG89588__46__1, G_OMG91988__46__1, G_OMG76267__46__1, G_OMG76268__46__1, G_OMG90441__46__1, G_OMG81844__46__1, G_OMG78721__46__1, G_OMG75757__46__1, G_OMG88129__46__1, G_OMG76241__46__1, G_OMG78869__46__1, G_OMG81482__46__1, G_OMG81864__46__1, G_OMG85664__46__1, G_OMG85699__46__1, G_OMG85700__46__1, G_OMG85697__46__1, G_OMG85698__46__1, G_OMG86007__46__1, G_OMG76372__46__1, G_OMG85930__46__1, G_OMG91042__46__1, G_OMG91041__46__1, G_OMG91040__46__1, G_OMG76277__46__1, G_OMG77293__46__1, G_OMG78733__46__1, G_OMG81861__46__1, G_OMG81862__46__1, G_OMG91923__46__1, G_OMG92121__46__1, G_OMG91759__46__1, G_OMG91740__46__1, G_OMG92117__46__1, G_OMG91741__46__1, G_OMG91742__46__1, G_OMG81865__46__1, G_OMG82037__46__1, G_OMG91795__46__1